One subsystem of iYali4_corr (SysBioChalmers/Yarrowia_Multifactor), a genome-scale metabolic model of Yarrowia lipolytica CLIB122: 6 reactions and 1 gene.

- H2O[cy] + leukotriene A4[cy] <=> (5S,6S)-di-HETE[cy]. leukotriene A4 hydrolase, encoded by YALI0F00396g.
- H2O[nu] + leukotriene A4[nu] <=> (5S,6S)-di-HETE[nu]. leukotriene A4 hydrolase, encoded by YALI0F00396g.
- H2O[cy] + leukotriene A4[cy] <=> Delta(6)-trans,Delta(8)-cis-leukotriene B4[cy]. leukotriene A4 hydrolase, encoded by YALI0F00396g.
- H2O[nu] + leukotriene A4[nu] <=> Delta(6)-trans,Delta(8)-cis-leukotriene B4[nu]. leukotriene A4 hydrolase, encoded by YALI0F00396g.
- H2O[cy] + leukotriene A4[cy] <=> leukotriene B4[cy]. leukotriene A4 hydrolase, encoded by YALI0F00396g.
- H2O[nu] + leukotriene A4[nu] <=> leukotriene B4[nu]. leukotriene A4 hydrolase, encoded by YALI0F00396g.

Subsystem: Arachidonic acid metabolism